One subsystem of Model Exported from COBRA Toolbox (hongzhonglu/yeast_GEM_multi_omics_analysis), a genome-scale metabolic model of Saccharomyces cerevisiae S288C: 160 reactions and 17 genes (part 2 of 2).

86. PI 4-P phosphatase (1-16:0, 2-16:1), cell envelope
   1-phosphatidyl-1D-myo-inositol 4-phosphate (1-16:0, 2-16:1) + H2O → 2 H+ + 1-phosphatidyl-1D-myo-inositol (1-16:0, 2-16:1) + phosphate  (cytoplasm)
   Genes: INP52 [YNL106C] or INP53 [YOR109W]
   Note: model.S(600,1818) curated (PR #222)

87. PI 3,5-P2 phosphatase (1-16:1, 2-16:1), cell envelope
   H2O + 1-phosphatidyl-1D-myo-inositol 3,5-bisphosphate (1-16:1, 2-16:1) → 2 H+ + phosphate + 1-phosphatidyl-1D-myo-inositol 3-phosphate (1-16:1, 2-16:1)  (cytoplasm)
   Genes: INP52 [YNL106C] or INP53 [YOR109W]
   Note: model.S(600,1851) curated (PR #222)

88. PI 3-P phosphatase (1-16:1, 2-16:1), cell envelope
   H2O + 1-phosphatidyl-1D-myo-inositol 3-phosphate (1-16:1, 2-16:1) → 2 H+ + 1-phosphatidyl-1D-myo-inositol (1-16:1, 2-16:1) + phosphate  (cytoplasm)
   Genes: INP52 [YNL106C] or INP53 [YOR109W]
   Note: model.S(600,1787) curated (PR #222)

89. phosphatidylinositol 4-kinase (1-16:1, 2-16:1), cell envelope
   H+ + ATP + 1-phosphatidyl-1D-myo-inositol (1-16:1, 2-16:1) → ADP + 1-phosphatidyl-1D-myo-inositol 4-phosphate (1-16:1, 2-16:1)  (cytoplasm)
   Genes: LSB6 [YJL100W] or STT4 [YLR305C]
   Note: model.S(600,1505) curated (PR #222)

90. PI 4-P 5-kinase (1-16:1, 2-16:1), cell envelope
   H+ + ATP + 1-phosphatidyl-1D-myo-inositol 4-phosphate (1-16:1, 2-16:1) → ADP + 1-phosphatidyl-1D-myo-inositol 4,5-bisphosphate (1-16:1, 2-16:1)  (cytoplasm)
   Genes: MSS4 [YDR208W]
   Note: model.S(600,1553) curated (PR #222)

91. PI 4,5-P2 phosphatase (1-16:1, 2-16:1), cell envelope
   1-phosphatidyl-1D-myo-inositol 4,5-bisphosphate (1-16:1, 2-16:1) + H2O → 2 H+ + 1-phosphatidyl-1D-myo-inositol 4-phosphate (1-16:1, 2-16:1) + phosphate  (cytoplasm)
   Genes: INP51 [YIL002C] or INP52 [YNL106C] or INP53 [YOR109W]
   Note: model.S(600,1867) curated (PR #222)

92. PI 4-P phosphatase (1-16:1, 2-16:1), cell envelope
   1-phosphatidyl-1D-myo-inositol 4-phosphate (1-16:1, 2-16:1) + H2O → 2 H+ + 1-phosphatidyl-1D-myo-inositol (1-16:1, 2-16:1) + phosphate  (cytoplasm)
   Genes: INP52 [YNL106C] or INP53 [YOR109W]
   Note: model.S(600,1819) curated (PR #222)

93. PI 3,5-P2 phosphatase (1-18:0, 2-16:1), cell envelope
   H2O + 1-phosphatidyl-1D-myo-inositol 3,5-bisphosphate (1-18:0, 2-16:1) → 2 H+ + phosphate + 1-phosphatidyl-1D-myo-inositol 3-phosphate (1-18:0, 2-16:1)  (cytoplasm)
   Genes: INP52 [YNL106C] or INP53 [YOR109W]
   Note: model.S(600,1852) curated (PR #222)

94. PI 3-P phosphatase (1-18:0, 2-16:1), cell envelope
   H2O + 1-phosphatidyl-1D-myo-inositol 3-phosphate (1-18:0, 2-16:1) → 2 H+ + 1-phosphatidyl-1D-myo-inositol (1-18:0, 2-16:1) + phosphate  (cytoplasm)
   Genes: INP52 [YNL106C] or INP53 [YOR109W]
   Note: model.S(600,1788) curated (PR #222)

95. phosphatidylinositol 4-kinase (1-18:0, 2-16:1), cell envelope
   H+ + ATP + 1-phosphatidyl-1D-myo-inositol (1-18:0, 2-16:1) → ADP + 1-phosphatidyl-1D-myo-inositol 4-phosphate (1-18:0, 2-16:1)  (cytoplasm)
   Genes: LSB6 [YJL100W] or STT4 [YLR305C]
   Note: model.S(600,1506) curated (PR #222)

96. PI 4-P 5-kinase (1-18:0, 2-16:1), cell envelope
   H+ + ATP + 1-phosphatidyl-1D-myo-inositol 4-phosphate (1-18:0, 2-16:1) → ADP + 1-phosphatidyl-1D-myo-inositol 4,5-bisphosphate (1-18:0, 2-16:1)  (cytoplasm)
   Genes: MSS4 [YDR208W]
   Note: model.S(600,1554) curated (PR #222)

97. PI 4,5-P2 phosphatase (1-18:0, 2-16:1), cell envelope
   1-phosphatidyl-1D-myo-inositol 4,5-bisphosphate (1-18:0, 2-16:1) + H2O → 2 H+ + 1-phosphatidyl-1D-myo-inositol 4-phosphate (1-18:0, 2-16:1) + phosphate  (cytoplasm)
   Genes: INP51 [YIL002C] or INP52 [YNL106C] or INP53 [YOR109W]
   Note: model.S(600,1868) curated (PR #222)

98. PI 4-P phosphatase (1-18:0, 2-16:1), cell envelope
   1-phosphatidyl-1D-myo-inositol 4-phosphate (1-18:0, 2-16:1) + H2O → 2 H+ + 1-phosphatidyl-1D-myo-inositol (1-18:0, 2-16:1) + phosphate  (cytoplasm)
   Genes: INP52 [YNL106C] or INP53 [YOR109W]
   Note: model.S(600,1820) curated (PR #222)

99. PI 3,5-P2 phosphatase (1-18:1, 2-16:1), cell envelope
   H2O + 1-phosphatidyl-1D-myo-inositol 3,5-bisphosphate (1-18:1, 2-16:1) → 2 H+ + phosphate + 1-phosphatidyl-1D-myo-inositol 3-phosphate (1-18:1, 2-16:1)  (cytoplasm)
   Genes: INP52 [YNL106C] or INP53 [YOR109W]
   Note: model.S(600,1853) curated (PR #222)

100. PI 3-P phosphatase (1-18:1, 2-16:1), cell envelope
   H2O + 1-phosphatidyl-1D-myo-inositol 3-phosphate (1-18:1, 2-16:1) → 2 H+ + 1-phosphatidyl-1D-myo-inositol (1-18:1, 2-16:1) + phosphate  (cytoplasm)
   Genes: INP52 [YNL106C] or INP53 [YOR109W]
   Note: model.S(600,1789) curated (PR #222)

101. phosphatidylinositol 4-kinase (1-18:1, 2-16:1), cell envelope
   H+ + ATP + 1-phosphatidyl-1D-myo-inositol (1-18:1, 2-16:1) → ADP + 1-phosphatidyl-1D-myo-inositol 4-phosphate (1-18:1, 2-16:1)  (cytoplasm)
   Genes: LSB6 [YJL100W] or STT4 [YLR305C]
   Note: model.S(600,1507) curated (PR #222)

102. PI 4-P 5-kinase (1-18:1, 2-16:1), cell envelope
   H+ + ATP + 1-phosphatidyl-1D-myo-inositol 4-phosphate (1-18:1, 2-16:1) → ADP + 1-phosphatidyl-1D-myo-inositol 4,5-bisphosphate (1-18:1, 2-16:1)  (cytoplasm)
   Genes: MSS4 [YDR208W]
   Note: model.S(600,1555) curated (PR #222)

103. PI 4,5-P2 phosphatase (1-18:1, 2-16:1), cell envelope
   1-phosphatidyl-1D-myo-inositol 4,5-bisphosphate (1-18:1, 2-16:1) + H2O → 2 H+ + 1-phosphatidyl-1D-myo-inositol 4-phosphate (1-18:1, 2-16:1) + phosphate  (cytoplasm)
   Genes: INP51 [YIL002C] or INP52 [YNL106C] or INP53 [YOR109W]
   Note: model.S(600,1869) curated (PR #222)

104. PI 4-P phosphatase (1-18:1, 2-16:1), cell envelope
   1-phosphatidyl-1D-myo-inositol 4-phosphate (1-18:1, 2-16:1) + H2O → 2 H+ + 1-phosphatidyl-1D-myo-inositol (1-18:1, 2-16:1) + phosphate  (cytoplasm)
   Genes: INP52 [YNL106C] or INP53 [YOR109W]
   Note: model.S(600,1821) curated (PR #222)

105. PI 3,5-P2 phosphatase (1-16:0, 2-18:1), cell envelope
   H2O + 1-phosphatidyl-1D-myo-inositol 3,5-bisphosphate (1-16:0, 2-18:1) → 2 H+ + phosphate + 1-phosphatidyl-1D-myo-inositol 3-phosphate (1-16:0, 2-18:1)  (cytoplasm)
   Genes: INP52 [YNL106C] or INP53 [YOR109W]
   Note: model.S(600,1854) curated (PR #222)

106. PI 3-P phosphatase (1-16:0, 2-18:1), cell envelope
   H2O + 1-phosphatidyl-1D-myo-inositol 3-phosphate (1-16:0, 2-18:1) → 2 H+ + 1-phosphatidyl-1D-myo-inositol (1-16:0, 2-18:1) + phosphate  (cytoplasm)
   Genes: INP52 [YNL106C] or INP53 [YOR109W]
   Note: model.S(600,1790) curated (PR #222)

107. phosphatidylinositol 4-kinase (1-16:0, 2-18:1), cell envelope
   H+ + ATP + 1-phosphatidyl-1D-myo-inositol (1-16:0, 2-18:1) → ADP + 1-phosphatidyl-1D-myo-inositol 4-phosphate (1-16:0, 2-18:1)  (cytoplasm)
   Genes: LSB6 [YJL100W] or STT4 [YLR305C]
   Note: model.S(600,1508) curated (PR #222)

108. PI 4-P 5-kinase (1-16:0, 2-18:1), cell envelope
   H+ + ATP + 1-phosphatidyl-1D-myo-inositol 4-phosphate (1-16:0, 2-18:1) → ADP + 1-phosphatidyl-1D-myo-inositol 4,5-bisphosphate (1-16:0, 2-18:1)  (cytoplasm)
   Genes: MSS4 [YDR208W]
   Note: model.S(600,1556) curated (PR #222)

109. PI 4,5-P2 phosphatase (1-16:0, 2-18:1), cell envelope
   1-phosphatidyl-1D-myo-inositol 4,5-bisphosphate (1-16:0, 2-18:1) + H2O → 2 H+ + 1-phosphatidyl-1D-myo-inositol 4-phosphate (1-16:0, 2-18:1) + phosphate  (cytoplasm)
   Genes: INP51 [YIL002C] or INP52 [YNL106C] or INP53 [YOR109W]
   Note: model.S(600,1870) curated (PR #222)

110. PI 4-P phosphatase (1-16:0, 2-18:1), cell envelope
   1-phosphatidyl-1D-myo-inositol 4-phosphate (1-16:0, 2-18:1) + H2O → 2 H+ + 1-phosphatidyl-1D-myo-inositol (1-16:0, 2-18:1) + phosphate  (cytoplasm)
   Genes: INP52 [YNL106C] or INP53 [YOR109W]
   Note: model.S(600,1822) curated (PR #222)

111. PI 3,5-P2 phosphatase (1-16:1, 2-18:1), cell envelope
   H2O + 1-phosphatidyl-1D-myo-inositol 3,5-bisphosphate (1-16:1, 2-18:1) → 2 H+ + phosphate + 1-phosphatidyl-1D-myo-inositol 3-phosphate (1-16:1, 2-18:1)  (cytoplasm)
   Genes: INP52 [YNL106C] or INP53 [YOR109W]
   Note: model.S(600,1855) curated (PR #222)

112. PI 3-P phosphatase (1-16:1, 2-18:1), cell envelope
   H2O + 1-phosphatidyl-1D-myo-inositol 3-phosphate (1-16:1, 2-18:1) → 2 H+ + 1-phosphatidyl-1D-myo-inositol (1-16:1, 2-18:1) + phosphate  (cytoplasm)
   Genes: INP52 [YNL106C] or INP53 [YOR109W]
   Note: model.S(600,1791) curated (PR #222)

113. phosphatidylinositol 4-kinase (1-16:1, 2-18:1), cell envelope
   H+ + ATP + 1-phosphatidyl-1D-myo-inositol (1-16:1, 2-18:1) → ADP + 1-phosphatidyl-1D-myo-inositol 4-phosphate (1-16:1, 2-18:1)  (cytoplasm)
   Genes: LSB6 [YJL100W] or STT4 [YLR305C]
   Note: model.S(600,1509) curated (PR #222)

114. PI 4-P 5-kinase (1-16:1, 2-18:1), cell envelope
   H+ + ATP + 1-phosphatidyl-1D-myo-inositol 4-phosphate (1-16:1, 2-18:1) → ADP + 1-phosphatidyl-1D-myo-inositol 4,5-bisphosphate (1-16:1, 2-18:1)  (cytoplasm)
   Genes: MSS4 [YDR208W]
   Note: model.S(600,1557) curated (PR #222)

115. PI 4,5-P2 phosphatase (1-16:1, 2-18:1), cell envelope
   1-phosphatidyl-1D-myo-inositol 4,5-bisphosphate (1-16:1, 2-18:1) + H2O → 2 H+ + 1-phosphatidyl-1D-myo-inositol 4-phosphate (1-16:1, 2-18:1) + phosphate  (cytoplasm)
   Genes: INP51 [YIL002C] or INP52 [YNL106C] or INP53 [YOR109W]
   Note: model.S(600,1871) curated (PR #222)

116. PI 4-P phosphatase (1-16:1, 2-18:1), cell envelope
   1-phosphatidyl-1D-myo-inositol 4-phosphate (1-16:1, 2-18:1) + H2O → 2 H+ + 1-phosphatidyl-1D-myo-inositol (1-16:1, 2-18:1) + phosphate  (cytoplasm)
   Genes: INP52 [YNL106C] or INP53 [YOR109W]
   Note: model.S(600,1823) curated (PR #222)

117. PI 3,5-P2 phosphatase (1-18:0, 2-18:1), cell envelope
   H2O + 1-phosphatidyl-1D-myo-inositol 3,5-bisphosphate (1-18:0, 2-18:1) → 2 H+ + phosphate + 1-phosphatidyl-1D-myo-inositol 3-phosphate (1-18:0, 2-18:1)  (cytoplasm)
   Genes: INP52 [YNL106C] or INP53 [YOR109W]
   Note: model.S(600,1856) curated (PR #222)

118. PI 3-P phosphatase (1-18:0, 2-18:1), cell envelope
   H2O + 1-phosphatidyl-1D-myo-inositol 3-phosphate (1-18:0, 2-18:1) → 2 H+ + 1-phosphatidyl-1D-myo-inositol (1-18:0, 2-18:1) + phosphate  (cytoplasm)
   Genes: INP52 [YNL106C] or INP53 [YOR109W]
   Note: model.S(600,1792) curated (PR #222)

119. phosphatidylinositol 4-kinase (1-18:0, 2-18:1), cell envelope
   H+ + ATP + 1-phosphatidyl-1D-myo-inositol (1-18:0, 2-18:1) → ADP + 1-phosphatidyl-1D-myo-inositol 4-phosphate (1-18:0, 2-18:1)  (cytoplasm)
   Genes: LSB6 [YJL100W] or STT4 [YLR305C]
   Note: model.S(600,1510) curated (PR #222)

120. PI 4-P 5-kinase (1-18:0, 2-18:1), cell envelope
   H+ + ATP + 1-phosphatidyl-1D-myo-inositol 4-phosphate (1-18:0, 2-18:1) → ADP + 1-phosphatidyl-1D-myo-inositol 4,5-bisphosphate (1-18:0, 2-18:1)  (cytoplasm)
   Genes: MSS4 [YDR208W]
   Note: model.S(600,1558) curated (PR #222)

121. PI 4,5-P2 phosphatase (1-18:0, 2-18:1), cell envelope
   1-phosphatidyl-1D-myo-inositol 4,5-bisphosphate (1-18:0, 2-18:1) + H2O → 2 H+ + 1-phosphatidyl-1D-myo-inositol 4-phosphate (1-18:0, 2-18:1) + phosphate  (cytoplasm)
   Genes: INP51 [YIL002C] or INP52 [YNL106C] or INP53 [YOR109W]
   Note: model.S(600,1872) curated (PR #222)

122. PI 4-P phosphatase (1-18:0, 2-18:1), cell envelope
   1-phosphatidyl-1D-myo-inositol 4-phosphate (1-18:0, 2-18:1) + H2O → 2 H+ + 1-phosphatidyl-1D-myo-inositol (1-18:0, 2-18:1) + phosphate  (cytoplasm)
   Genes: INP52 [YNL106C] or INP53 [YOR109W]
   Note: model.S(600,1824) curated (PR #222)

123. PI 3,5-P2 phosphatase (1-18:1, 2-18:1), cell envelope
   H2O + 1-phosphatidyl-1D-myo-inositol 3,5-bisphosphate (1-18:1, 2-18:1) → 2 H+ + phosphate + 1-phosphatidyl-1D-myo-inositol 3-phosphate (1-18:1, 2-18:1)  (cytoplasm)
   Genes: INP52 [YNL106C] or INP53 [YOR109W]
   Note: model.S(600,1857) curated (PR #222)

124. PI 3-P phosphatase (1-18:1, 2-18:1), cell envelope
   H2O + 1-phosphatidyl-1D-myo-inositol 3-phosphate (1-18:1, 2-18:1) → 2 H+ + 1-phosphatidyl-1D-myo-inositol (1-18:1, 2-18:1) + phosphate  (cytoplasm)
   Genes: INP52 [YNL106C] or INP53 [YOR109W]
   Note: model.S(600,1793) curated (PR #222)

125. phosphatidylinositol 4-kinase (1-18:1, 2-18:1), cell envelope
   H+ + ATP + 1-phosphatidyl-1D-myo-inositol (1-18:1, 2-18:1) → ADP + 1-phosphatidyl-1D-myo-inositol 4-phosphate (1-18:1, 2-18:1)  (cytoplasm)
   Genes: LSB6 [YJL100W] or STT4 [YLR305C]
   Note: model.S(600,1511) curated (PR #222)

126. PI 4-P 5-kinase (1-18:1, 2-18:1), cell envelope
   H+ + ATP + 1-phosphatidyl-1D-myo-inositol 4-phosphate (1-18:1, 2-18:1) → ADP + 1-phosphatidyl-1D-myo-inositol 4,5-bisphosphate (1-18:1, 2-18:1)  (cytoplasm)
   Genes: MSS4 [YDR208W]
   Note: model.S(600,1559) curated (PR #222)

127. PI 4,5-P2 phosphatase (1-18:1, 2-18:1), cell envelope
   1-phosphatidyl-1D-myo-inositol 4,5-bisphosphate (1-18:1, 2-18:1) + H2O → 2 H+ + 1-phosphatidyl-1D-myo-inositol 4-phosphate (1-18:1, 2-18:1) + phosphate  (cytoplasm)
   Genes: INP51 [YIL002C] or INP52 [YNL106C] or INP53 [YOR109W]
   Note: model.S(600,1873) curated (PR #222)

128. PI 4-P phosphatase (1-18:1, 2-18:1), cell envelope
   1-phosphatidyl-1D-myo-inositol 4-phosphate (1-18:1, 2-18:1) + H2O → 2 H+ + 1-phosphatidyl-1D-myo-inositol (1-18:1, 2-18:1) + phosphate  (cytoplasm)
   Genes: INP52 [YNL106C] or INP53 [YOR109W]
   Note: model.S(600,1825) curated (PR #222)

129. PI 3,5-P2 phosphatase (1-16:0, 2-16:1), cytoplasm
   H2O + 1-phosphatidyl-1D-myo-inositol 3,5-bisphosphate (1-16:0, 2-16:1) → 2 H+ + phosphate + 1-phosphatidyl-1D-myo-inositol 3-phosphate (1-16:0, 2-16:1)  (cytoplasm)
   Genes: INP52 [YNL106C] or INP53 [YOR109W]
   Note: model.S(601,1858) curated (PR #222)

130. PI 3-P phosphatase (1-16:0, 2-16:1), cytoplasm
   H2O + 1-phosphatidyl-1D-myo-inositol 3-phosphate (1-16:0, 2-16:1) → 2 H+ + phosphate + 1-phosphatidyl-1D-myo-inositol (1-16:0, 2-16:1)  (cytoplasm)
   Genes: YMR1 [YJR110W] or INP52 [YNL106C] or INP53 [YOR109W]
   Note: model.S(601,1794) curated (PR #222)

131. PI 3,5-P2 phosphatase (1-16:1, 2-16:1), cytoplasm
   H2O + 1-phosphatidyl-1D-myo-inositol 3,5-bisphosphate (1-16:1, 2-16:1) → 2 H+ + phosphate + 1-phosphatidyl-1D-myo-inositol 3-phosphate (1-16:1, 2-16:1)  (cytoplasm)
   Genes: INP52 [YNL106C] or INP53 [YOR109W]
   Note: model.S(601,1859) curated (PR #222)

132. PI 3-P phosphatase (1-16:1, 2-16:1), cytoplasm
   H2O + 1-phosphatidyl-1D-myo-inositol 3-phosphate (1-16:1, 2-16:1) → 2 H+ + phosphate + 1-phosphatidyl-1D-myo-inositol (1-16:1, 2-16:1)  (cytoplasm)
   Genes: YMR1 [YJR110W] or INP52 [YNL106C] or INP53 [YOR109W]
   Note: model.S(601,1795) curated (PR #222)

133. PI 3,5-P2 phosphatase (1-18:0, 2-16:1), cytoplasm
   H2O + 1-phosphatidyl-1D-myo-inositol 3,5-bisphosphate (1-18:0, 2-16:1) → 2 H+ + phosphate + 1-phosphatidyl-1D-myo-inositol 3-phosphate (1-18:0, 2-16:1)  (cytoplasm)
   Genes: INP52 [YNL106C] or INP53 [YOR109W]
   Note: model.S(601,1860) curated (PR #222)

134. PI 3-P phosphatase (1-18:0, 2-16:1), cytoplasm
   H2O + 1-phosphatidyl-1D-myo-inositol 3-phosphate (1-18:0, 2-16:1) → 2 H+ + phosphate + 1-phosphatidyl-1D-myo-inositol (1-18:0, 2-16:1)  (cytoplasm)
   Genes: YMR1 [YJR110W] or INP52 [YNL106C] or INP53 [YOR109W]
   Note: model.S(601,1796) curated (PR #222)

135. PI 3,5-P2 phosphatase (1-18:1, 2-16:1), cytoplasm
   H2O + 1-phosphatidyl-1D-myo-inositol 3,5-bisphosphate (1-18:1, 2-16:1) → 2 H+ + phosphate + 1-phosphatidyl-1D-myo-inositol 3-phosphate (1-18:1, 2-16:1)  (cytoplasm)
   Genes: INP52 [YNL106C] or INP53 [YOR109W]
   Note: model.S(601,1861) curated (PR #222)

136. PI 3-P phosphatase (1-18:1, 2-16:1), cytoplasm
   H2O + 1-phosphatidyl-1D-myo-inositol 3-phosphate (1-18:1, 2-16:1) → 2 H+ + phosphate + 1-phosphatidyl-1D-myo-inositol (1-18:1, 2-16:1)  (cytoplasm)
   Genes: YMR1 [YJR110W] or INP52 [YNL106C] or INP53 [YOR109W]
   Note: model.S(601,1797) curated (PR #222)

137. PI 3,5-P2 phosphatase (1-16:0, 2-18:1), cytoplasm
   H2O + 1-phosphatidyl-1D-myo-inositol 3,5-bisphosphate (1-16:0, 2-18:1) → 2 H+ + phosphate + 1-phosphatidyl-1D-myo-inositol 3-phosphate (1-16:0, 2-18:1)  (cytoplasm)
   Genes: INP52 [YNL106C] or INP53 [YOR109W]
   Note: model.S(601,1862) curated (PR #222)

138. PI 3-P phosphatase (1-16:0, 2-18:1), cytoplasm
   H2O + 1-phosphatidyl-1D-myo-inositol 3-phosphate (1-16:0, 2-18:1) → 2 H+ + phosphate + 1-phosphatidyl-1D-myo-inositol (1-16:0, 2-18:1)  (cytoplasm)
   Genes: YMR1 [YJR110W] or INP52 [YNL106C] or INP53 [YOR109W]
   Note: model.S(601,1798) curated (PR #222)

139. PI 3,5-P2 phosphatase (1-16:1, 2-18:1), cytoplasm
   H2O + 1-phosphatidyl-1D-myo-inositol 3,5-bisphosphate (1-16:1, 2-18:1) → 2 H+ + phosphate + 1-phosphatidyl-1D-myo-inositol 3-phosphate (1-16:1, 2-18:1)  (cytoplasm)
   Genes: INP52 [YNL106C] or INP53 [YOR109W]
   Note: model.S(601,1863) curated (PR #222)

140. PI 3-P phosphatase (1-16:1, 2-18:1), cytoplasm
   H2O + 1-phosphatidyl-1D-myo-inositol 3-phosphate (1-16:1, 2-18:1) → 2 H+ + phosphate + 1-phosphatidyl-1D-myo-inositol (1-16:1, 2-18:1)  (cytoplasm)
   Genes: YMR1 [YJR110W] or INP52 [YNL106C] or INP53 [YOR109W]
   Note: model.S(601,1799) curated (PR #222)

141. PI 3,5-P2 phosphatase (1-18:0, 2-18:1), cytoplasm
   H2O + 1-phosphatidyl-1D-myo-inositol 3,5-bisphosphate (1-18:0, 2-18:1) → 2 H+ + phosphate + 1-phosphatidyl-1D-myo-inositol 3-phosphate (1-18:0, 2-18:1)  (cytoplasm)
   Genes: INP52 [YNL106C] or INP53 [YOR109W]
   Note: model.S(601,1864) curated (PR #222)

142. PI 3-P phosphatase (1-18:0, 2-18:1), cytoplasm
   H2O + 1-phosphatidyl-1D-myo-inositol 3-phosphate (1-18:0, 2-18:1) → 2 H+ + phosphate + 1-phosphatidyl-1D-myo-inositol (1-18:0, 2-18:1)  (cytoplasm)
   Genes: YMR1 [YJR110W] or INP52 [YNL106C] or INP53 [YOR109W]
   Note: model.S(601,1800) curated (PR #222)

143. PI 3,5-P2 phosphatase (1-18:1, 2-18:1), cytoplasm
   H2O + 1-phosphatidyl-1D-myo-inositol 3,5-bisphosphate (1-18:1, 2-18:1) → 2 H+ + phosphate + 1-phosphatidyl-1D-myo-inositol 3-phosphate (1-18:1, 2-18:1)  (cytoplasm)
   Genes: INP52 [YNL106C] or INP53 [YOR109W]
   Note: model.S(601,1865) curated (PR #222)

144. PI 3-P phosphatase (1-18:1, 2-18:1), cytoplasm
   H2O + 1-phosphatidyl-1D-myo-inositol 3-phosphate (1-18:1, 2-18:1) → 2 H+ + phosphate + 1-phosphatidyl-1D-myo-inositol (1-18:1, 2-18:1)  (cytoplasm)
   Genes: YMR1 [YJR110W] or INP52 [YNL106C] or INP53 [YOR109W]
   Note: model.S(601,1801) curated (PR #222)

145. PI 4,5-P2 phosphatase (1-16:0, 2-16:1), cytoplasm
   H2O + 1-phosphatidyl-1D-myo-inositol 4,5-bisphosphate (1-16:0, 2-16:1) → 2 H+ + phosphate + 1-phosphatidyl-1D-myo-inositol 4-phosphate (1-16:0, 2-16:1)  (cytoplasm)
   Genes: INP51 [YIL002C] or INP52 [YNL106C] or INP53 [YOR109W]
   Note: model.S(601,1874) curated (PR #222)

146. PI 4-P phosphatase (1-16:0, 2-16:1), cytoplasm
   H2O + 1-phosphatidyl-1D-myo-inositol 4-phosphate (1-16:0, 2-16:1) → 2 H+ + phosphate + 1-phosphatidyl-1D-myo-inositol (1-16:0, 2-16:1)  (cytoplasm)
   Genes: INP52 [YNL106C] or INP53 [YOR109W]
   Note: model.S(601,1826) curated (PR #222)

147. PI 4,5-P2 phosphatase (1-16:1, 2-16:1), cytoplasm
   H2O + 1-phosphatidyl-1D-myo-inositol 4,5-bisphosphate (1-16:1, 2-16:1) → 2 H+ + phosphate + 1-phosphatidyl-1D-myo-inositol 4-phosphate (1-16:1, 2-16:1)  (cytoplasm)
   Genes: INP51 [YIL002C] or INP52 [YNL106C] or INP53 [YOR109W]
   Note: model.S(601,1875) curated (PR #222)

148. PI 4-P phosphatase (1-16:1, 2-16:1), cytoplasm
   H2O + 1-phosphatidyl-1D-myo-inositol 4-phosphate (1-16:1, 2-16:1) → 2 H+ + phosphate + 1-phosphatidyl-1D-myo-inositol (1-16:1, 2-16:1)  (cytoplasm)
   Genes: INP52 [YNL106C] or INP53 [YOR109W]
   Note: model.S(601,1827) curated (PR #222)

149. PI 4,5-P2 phosphatase (1-18:0, 2-16:1), cytoplasm
   H2O + 1-phosphatidyl-1D-myo-inositol 4,5-bisphosphate (1-18:0, 2-16:1) → 2 H+ + phosphate + 1-phosphatidyl-1D-myo-inositol 4-phosphate (1-18:0, 2-16:1)  (cytoplasm)
   Genes: INP51 [YIL002C] or INP52 [YNL106C] or INP53 [YOR109W]
   Note: model.S(601,1876) curated (PR #222)

150. PI 4-P phosphatase (1-18:0, 2-16:1), cytoplasm
   H2O + 1-phosphatidyl-1D-myo-inositol 4-phosphate (1-18:0, 2-16:1) → 2 H+ + phosphate + 1-phosphatidyl-1D-myo-inositol (1-18:0, 2-16:1)  (cytoplasm)
   Genes: INP52 [YNL106C] or INP53 [YOR109W]
   Note: model.S(601,1828) curated (PR #222)

151. PI 4,5-P2 phosphatase (1-18:1, 2-16:1), cytoplasm
   H2O + 1-phosphatidyl-1D-myo-inositol 4,5-bisphosphate (1-18:1, 2-16:1) → 2 H+ + phosphate + 1-phosphatidyl-1D-myo-inositol 4-phosphate (1-18:1, 2-16:1)  (cytoplasm)
   Genes: INP51 [YIL002C] or INP52 [YNL106C] or INP53 [YOR109W]
   Note: model.S(601,1877) curated (PR #222)

152. PI 4-P phosphatase (1-18:1, 2-16:1), cytoplasm
   H2O + 1-phosphatidyl-1D-myo-inositol 4-phosphate (1-18:1, 2-16:1) → 2 H+ + phosphate + 1-phosphatidyl-1D-myo-inositol (1-18:1, 2-16:1)  (cytoplasm)
   Genes: INP52 [YNL106C] or INP53 [YOR109W]
   Note: model.S(601,1829) curated (PR #222)

153. PI 4,5-P2 phosphatase (1-16:0, 2-18:1), cytoplasm
   H2O + 1-phosphatidyl-1D-myo-inositol 4,5-bisphosphate (1-16:0, 2-18:1) → 2 H+ + phosphate + 1-phosphatidyl-1D-myo-inositol 4-phosphate (1-16:0, 2-18:1)  (cytoplasm)
   Genes: INP51 [YIL002C] or INP52 [YNL106C] or INP53 [YOR109W]
   Note: model.S(601,1878) curated (PR #222)

154. PI 4-P phosphatase (1-16:0, 2-18:1), cytoplasm
   H2O + 1-phosphatidyl-1D-myo-inositol 4-phosphate (1-16:0, 2-18:1) → 2 H+ + phosphate + 1-phosphatidyl-1D-myo-inositol (1-16:0, 2-18:1)  (cytoplasm)
   Genes: INP52 [YNL106C] or INP53 [YOR109W]
   Note: model.S(601,1830) curated (PR #222)

155. PI 4,5-P2 phosphatase (1-16:1, 2-18:1), cytoplasm
   H2O + 1-phosphatidyl-1D-myo-inositol 4,5-bisphosphate (1-16:1, 2-18:1) → 2 H+ + phosphate + 1-phosphatidyl-1D-myo-inositol 4-phosphate (1-16:1, 2-18:1)  (cytoplasm)
   Genes: INP51 [YIL002C] or INP52 [YNL106C] or INP53 [YOR109W]
   Note: model.S(601,1879) curated (PR #222)

156. PI 4-P phosphatase (1-16:1, 2-18:1), cytoplasm
   H2O + 1-phosphatidyl-1D-myo-inositol 4-phosphate (1-16:1, 2-18:1) → 2 H+ + phosphate + 1-phosphatidyl-1D-myo-inositol (1-16:1, 2-18:1)  (cytoplasm)
   Genes: INP52 [YNL106C] or INP53 [YOR109W]
   Note: model.S(601,1831) curated (PR #222)

157. PI 4,5-P2 phosphatase (1-18:0, 2-18:1), cytoplasm
   H2O + 1-phosphatidyl-1D-myo-inositol 4,5-bisphosphate (1-18:0, 2-18:1) → 2 H+ + phosphate + 1-phosphatidyl-1D-myo-inositol 4-phosphate (1-18:0, 2-18:1)  (cytoplasm)
   Genes: INP51 [YIL002C] or INP52 [YNL106C] or INP53 [YOR109W]
   Note: model.S(601,1880) curated (PR #222)

158. PI 4-P phosphatase (1-18:0, 2-18:1), cytoplasm
   H2O + 1-phosphatidyl-1D-myo-inositol 4-phosphate (1-18:0, 2-18:1) → 2 H+ + phosphate + 1-phosphatidyl-1D-myo-inositol (1-18:0, 2-18:1)  (cytoplasm)
   Genes: INP52 [YNL106C] or INP53 [YOR109W]
   Note: model.S(601,1832) curated (PR #222)

159. PI 4,5-P2 phosphatase (1-18:1, 2-18:1), cytoplasm
   H2O + 1-phosphatidyl-1D-myo-inositol 4,5-bisphosphate (1-18:1, 2-18:1) → 2 H+ + phosphate + 1-phosphatidyl-1D-myo-inositol 4-phosphate (1-18:1, 2-18:1)  (cytoplasm)
   Genes: INP51 [YIL002C] or INP52 [YNL106C] or INP53 [YOR109W]
   Note: model.S(601,1881) curated (PR #222)

160. PI 4-P phosphatase (1-18:1, 2-18:1), cytoplasm
   H2O + 1-phosphatidyl-1D-myo-inositol 4-phosphate (1-18:1, 2-18:1) → 2 H+ + phosphate + 1-phosphatidyl-1D-myo-inositol (1-18:1, 2-18:1)  (cytoplasm)
   Genes: INP52 [YNL106C] or INP53 [YOR109W]
   Note: model.S(601,1833) curated (PR #222)

Subsystem: Inositol phosphate metabolism